Complex Alcohol Metabolism in Saccharomyces cerevisiae S288C
Subsystem of iMM904 (hongzhonglu/Unified_Yeast_GEMs_Database), a genome-scale metabolic model of Saccharomyces cerevisiae S288C. It holds 27 reactions and 18 genes.

- 3 Carboxy 2 hydroxy 4 methylpentanoate + S Adenosyl L methionine → 3 isopropylmalate methyl ester + S Adenosyl L homocysteine in the cytosol. 3 Isopropylmalate 3 methyltransferase (EC 2.1.1.145), encoded by TMT1.
- 3 Methyl 2 oxobutanoate + H → 2 methylpropanal + CO2 in the cytosol. 3 Methyl 2 oxobutanoate decarboxylase (EC 4.1.1.72), encoded by PDC5 or PDC1 or (PDC6 and PDC6).
- 2 methylpropanal + H + Nicotinamide adenine dinucleotide reduced → isobutyl alcohol + Nicotinamide adenine dinucleotide in the cytosol. aldehyde dehydrogenase isobutyl alcohol NAD (EC 1.1.1.1), encoded by ADH4 or ADH5 or SFA1 or ADH1 or ADH2.
- Acetyl CoA + isobutyl alcohol → Coenzyme A + isobutyl acetate in the cytosol. Alcohol Acetyltransferase isobutyl alcohol (EC 2.3.1.84), encoded by ATF1 or ATF2.
- H2O + isobutyl acetate → Acetate + H + isobutyl alcohol in the cytosol. Isobutyl acetate hydrolyzing esterase (EC 3.1), encoded by IAH1.
- 2 methylpropanal + H + Nicotinamide adenine dinucleotide phosphate reduced → isobutyl alcohol + Nicotinamide adenine dinucleotide phosphate in the cytosol. aldehyde dehydrogenase isobutyl alcohol NADP (EC 1.1.1, 1.1.1.1, 1.1.1.21), encoded by CSG2 or ADH6.
- S 3 Methyl 2 oxopentanoate + H → 2 methylbutyraldehyde + CO2 in the cytosol. 3 Methyl 2 oxopentanoate decarboxylase (EC 4.1.1.72), encoded by PDC1 or THI3 or PDC5 or PDC6 or ARO10.
- 2 methylbutyraldehyde + H + Nicotinamide adenine dinucleotide reduced → 2 methyl 1 butanol + Nicotinamide adenine dinucleotide in the cytosol. aldehyde dehydrogenase 2 methylbutanol NAD (EC 1.1.1.1, 1.1.1.2), encoded by ADH5 or ADH2 or SFA1 or ADH4 or ADH1.
- 2 methyl 1 butanol + Acetyl CoA → 2 methylbutyl acetate + Coenzyme A in the cytosol. Alcohol Acetyltransferase 2 methylbutanol (EC 2.3.1.84), encoded by ATF1 or ATF2.
- 2 methylbutyraldehyde + H + Nicotinamide adenine dinucleotide phosphate reduced → 2 methyl 1 butanol + Nicotinamide adenine dinucleotide phosphate in the cytosol. aldehyde dehydrogenase 2 methylbutanol NADP (EC 1.1.1.2, 1.1.1.21), encoded by YPR1 or ADH6 or CSG2.
- 4 Methyl 2 oxopentanoate + H → 3 Methylbutanal + CO2 in the cytosol. 4 Methyl 2 oxopentanoate decarboxylase (EC 4.1.1.1), encoded by THI3 or ARO10.
- 3 Methylbutanal + H + Nicotinamide adenine dinucleotide reduced → Isoamyl alcohol + Nicotinamide adenine dinucleotide in the cytosol. aldehyde dehydrogenase isoamyl alcohol NAD (EC 1.1.1.1, 1.1.1.265), encoded by SFA1 or ADH4 or ADH2 or ADH1 or ADH5.
- Acetyl CoA + Isoamyl alcohol → Coenzyme A + isoamyl acetate in the cytosol. Alcohol Acetyltransferase isoamyl alcohol (EC 2.3.1.84), encoded by ATF1 or ATF2.
- H2O + isoamyl acetate → Acetate + H + Isoamyl alcohol in the cytosol. Isoamyl acetate hydrolyzing esterase (EC 3.1), encoded by IAH1.
- 3 Methylbutanal + H + Nicotinamide adenine dinucleotide phosphate reduced → Isoamyl alcohol + Nicotinamide adenine dinucleotide phosphate in the cytosol. aldehyde dehydrogenase isoamyl alcohol NADP (EC 1.1.1.265), encoded by ADH6 or CSG2.
- 2 methylbutyraldehyde + H + Nicotinamide adenine dinucleotide reduced → 2 methyl 1 butanol + Nicotinamide adenine dinucleotide in the mitochondria. aldehyde dehydrogenase 2 methylbutanol NAD mitochondrial (EC 1.1.1.1, 1.1.1.2), encoded by ADH3.
- 2 methylpropanal + H + Nicotinamide adenine dinucleotide reduced → isobutyl alcohol + Nicotinamide adenine dinucleotide in the mitochondria. aldehyde dehydrogenase isobutyl alcohol NAD mitochondrial (EC 1.1.1.1), encoded by ADH3.
- 3 Methylbutanal + H + Nicotinamide adenine dinucleotide reduced → Isoamyl alcohol + Nicotinamide adenine dinucleotide in the mitochondria. aldehyde dehydrogenase isoamyl alcohol NAD mitochondrial (EC 1.1.1.1, 1.1.1.265), encoded by ADH3.
- H + Nicotinamide adenine dinucleotide reduced + Phenylacetaldehyde → 2 phenylethanol + Nicotinamide adenine dinucleotide in the mitochondria. aldehyde dehydrogenase 2 phenylethanol NAD mitochondrial (EC 1.1.1.1, 1.1.1.90), encoded by ADH3.
- H + Indole 3 acetaldehyde + Nicotinamide adenine dinucleotide reduced → Indole 3 ethanol + Nicotinamide adenine dinucleotide in the cytosol. aldehyde dehydrogenase tryptophol NAD (EC 1.1.1.190), encoded by ADH4 or SFA1 or ADH2 or ADH5 or ADH1.
- H + Indole 3 acetaldehyde + Nicotinamide adenine dinucleotide reduced → Indole 3 ethanol + Nicotinamide adenine dinucleotide in the mitochondria. aldehyde dehydrogenase tryptophol NAD mitochondrial (EC 1.1.1.190), encoded by ADH3.
- H + Phenylpyruvate → CO2 + Phenylacetaldehyde in the cytosol. Phenylpyruvate decarboxylase (EC 4.1.1.-, 4.1.1.43), encoded by PDC1 or PDC5 or PDC6 or ARO10.
- H + Nicotinamide adenine dinucleotide reduced + Phenylacetaldehyde → 2 phenylethanol + Nicotinamide adenine dinucleotide in the cytosol. aldehyde dehydrogenase 2 phenylethanol NAD (EC 1.1.1.1, 1.1.1.90), encoded by ADH4 or ADH2 or SFA1 or ADH1 or ADH5.
- 2 phenylethanol + Acetyl CoA → Coenzyme A + Phenethyl acetate in the cytosol. Alcohol Acetyltransferase Phenylethanol alcohol (EC 2.3.1.84), encoded by ATF1 or ATF2.
- H + Nicotinamide adenine dinucleotide phosphate reduced + Phenylacetaldehyde → 2 phenylethanol + Nicotinamide adenine dinucleotide phosphate in the cytosol. aldehyde dehydrogenase 2 phenylethanol NADP (EC 1.1.1, 1.1.1.21), encoded by ADH6 or CSG2.
- Acetic ester + H2O → Acetate + Ethanol + H in the cytosol. Ethyl acetate hydrolyzing esterase, encoded by IAH1.
- Acetyl CoA + Ethanol → Acetic ester + Coenzyme A in the cytosol. Alcohol Acetyltransferase ethanol (EC 2.3.1.84), encoded by ATF1 or ATF2.